Path2Models BMID000000142610: Reactions with no subsystem (part 4 of 6)
Organism: Salmonella enterica subsp. enterica serovar Typhimurium str. U288
888 reactions and 581 genes.

420. MNXR62022_i, EC 3.1.1.61
   methanol + peptidyl-glutamate <=> a protein-L-glutamate--O5-methyl-ester + H2O  (intracellular)
   Genes: MetaCyc_GH9O_1241_MONOMER

421. RXN-13826
   precorrin-7: C44H52N4O14 + S-adenosyl-L-methionine <=> precorrin-8X(7-) + S-adenosyl-L-homocysteine + 2 H(+)  (intracellular)

422. RXN-13824
   precorrin-6B + S-adenosyl-L-methionine <=> precorrin-7: C44H52N4O14 + S-adenosyl-L-homocysteine + CO(2) + 3 H(+)  (intracellular)

423. MNXR4115_i, EC 2.1.1.130
   H(+) + precorrin-3A(7-) + S-adenosyl-L-homocysteine <=> S-adenosyl-L-methionine + precorrin-2(7-)  (intracellular)

424. MNXR63613_i, EC 4.99.1.3
   4 H(+) + cobalt-precorrin-2 <=> precorrin-2(7-) + Co(2+)  (intracellular)
   Genes: MetaCyc_GH9O_1078_MONOMER

425. MNXR61936_i, EC 1.3.1.76
   2 H(+) + NADH(2-) + sirohydrochlorin <=> H(+) + precorrin-2(7-) + NAD(+)  (intracellular)
   Genes: MetaCyc_GH9O_4317_MONOMER

426. fluoroacetaldehyde:NAD+ oxidoreductase, EC 1.2.1.69
   H2O + fluoroacetaldehyde + NAD(+) <=> 2 H(+) + NADH(2-) + fluoroacetate  (intracellular)

427. MNXR37188_i, EC 1.1.1.57
   H(+) + NADH(2-) + keto-D-fructuronate <=> D-mannonate + NAD(+)  (intracellular)
   Genes: MetaCyc_GH9O_3906_MONOMER

428. MNXR21032_i, EC 1.1.1.1
   H(+) + NADH(2-) + (5-hydroxyindol-3-yl)acetaldehyde <=> NAD(+) + 5-hydroxytryptophol  (intracellular)
   Genes: MetaCyc_GH9O_1491_MONOMER or MetaCyc_GH9O_1728_MONOMER or MetaCyc_GH9O_2684_MONOMER

429. MNXR4977_i, EC 1.1.1.58
   H(+) + NADH(2-) + D-tagaturonate <=> D-altronate + NAD(+)  (intracellular)
   Genes: MetaCyc_GH9O_3906_MONOMER

430. MNXR24110_i, EC 1.8.1.4
   H(+) + NADH(2-) + a [pyruvate dehydrogenase E2 protein] N6-lipoyl-L-lysine <=> a [pyruvate dehydrogenase E2 protein] N6-dihydrolipoyl-L-lysine + NAD(+)  (intracellular)
   Genes: MetaCyc_GH9O_188_MONOMER or MetaCyc_GH9O_191_MONOMER or MetaCyc_GH9O_2586_MONOMER

431. MNXR24111_i, EC 2.3.1.12
   CoA + a [pyruvate dehydrogenase E2 protein] N6-S-acetyldihydrolipoyl-L-lysine <=> a [pyruvate dehydrogenase E2 protein] N6-dihydrolipoyl-L-lysine + acetyl-CoA(4-)  (intracellular)
   Genes: MetaCyc_GH9O_188_MONOMER or MetaCyc_GH9O_189_MONOMER or MetaCyc_GH9O_2586_MONOMER

432. MNXR61853_i, EC 2.3.1.169
   CoA + a [methyl-Co(III) corrinoid Fe-S protein] + carbon monoxide <=> acetyl-CoA(4-) + a [Co(I) corrinoid Fe-S protein]  (intracellular)
   Genes: MetaCyc_GH9O_5259_MONOMER

433. MNXR37180_i, EC 2.3.1.79
   CoA + 1-O-acetylmaltose <=> acetyl-CoA(4-) + beta-maltose  (intracellular)
   Genes: MetaCyc_GH9O_3095_MONOMER

434. MNXR39720_i, EC 3.2.1.20
   H2O + alpha-maltotriose <=> beta-maltose + alpha-D-glucose  (intracellular)
   Genes: MetaCyc_GH9O_3179_MONOMER or MetaCyc_GH9O_4967_MONOMER

435. MNXR61672_i, EC 3.2.1.1
   starch + H2O <=> glucose + beta-maltose  (intracellular)
   Genes: MetaCyc_GH9O_4542_MONOMER

436. MNXR62565_i, EC 3.2.1.-
   starch + H2O <=> D-glucopyranose + linear maltodextrin + beta-maltose  (intracellular)
   Genes: MetaCyc_GH9O_4542_MONOMER

437. MNXR61690_i, EC 3.2.1.141
   alpha,alpha-trehalose + linear maltodextrin <=> a maltooligosyl-trehalose  (intracellular)
   Genes: MetaCyc_GH9O_4542_MONOMER

438. MNXR61837_i, EC 5.4.99.15
   linear maltodextrin <=> a maltooligosyl-trehalose  (intracellular)
   Genes: MetaCyc_GH9O_1737_MONOMER

439. MNXR62566_i, EC 2.4.1.25
   linear maltodextrin + alpha-D-glucose <=> linear maltodextrin + beta-maltose  (intracellular)
   Genes: MetaCyc_GH9O_4362_MONOMER

440. MNXR63227_i, EC 3.2.1.68
   H2O + glycogen <=> linear maltodextrin  (intracellular)
   Genes: MetaCyc_GH9O_1738_MONOMER

441. MNXR39733_i
   beta-D-glucose + alpha-maltoheptaose <=> alpha-maltohexaose + beta-maltose  (intracellular)
   Genes: MetaCyc_GH9O_4362_MONOMER

442. MNXR39730_i, EC 2.4.1.25
   beta-D-glucose + alpha-maltotetraose <=> alpha-maltotriose + beta-maltose  (intracellular)
   Genes: MetaCyc_GH9O_4362_MONOMER

443. MNXR39737_i, EC 2.4.1.1
   alpha-maltotriose + alpha-D-glucose 1-phosphate(2-) <=> alpha-maltotetraose + phosphate  (intracellular)
   Genes: MetaCyc_GH9O_4363_MONOMER

444. MNXR63884_i, EC 3.2.1.33
   H2O + limit dextrin <=> alpha-maltotetraose + a debranched limit dextrin  (intracellular)
   Genes: MetaCyc_GH9O_4381_MONOMER

445. MNXR37839_i, EC 2.4.1.1
   alpha-D-glucose 1-phosphate(2-) <=> a debranched limit dextrin + phosphate  (intracellular)
   Genes: MetaCyc_GH9O_4363_MONOMER

446. MNXR19762_i, EC 3.2.1.33
   beta-D-glucose + a debranched limit dextrin <=> a limit dextrin with short branches + H2O  (intracellular)

447. MNXR63669_i, EC 2.4.1.25
   limit dextrin <=> a limit dextrin with short branches  (intracellular)
   Genes: MetaCyc_GH9O_4362_MONOMER

448. MNXR62592_i, EC 2.4.1.25
   alpha-maltotriose + glucan <=> D-glucopyranose + glucan  (intracellular)
   Genes: MetaCyc_GH9O_4362_MONOMER

449. D-Glucose-1-phosphate phosphohydrolase, EC 3.1.3.10
   H2O + alpha-D-glucose 1-phosphate(2-) <=> D-glucopyranose + phosphate  (intracellular)
   Genes: MetaCyc_GH9O_2429_MONOMER

450. MNXR61962_i, EC 5.3.1.5
   D-glucopyranose <=> keto-D-fructose  (intracellular)
   Genes: MetaCyc_GH9O_4536_MONOMER

451. MNXR24215_i, EC 3.1.3.-
   H2O + D-fructofuranose 1-phosphate(2-) <=> keto-D-fructose + phosphate  (intracellular)
   Genes: MetaCyc_GH9O_3497_MONOMER

452. MNXR37417_i, EC 2.7.1.4
   H(+) + ADP + beta-D-fructofuranose 6-phosphate(2-) <=> keto-D-fructose + ATP  (intracellular)
   Genes: MetaCyc_GH9O_3190_MONOMER

453. MNXR61734_i, EC 3.2.1.1, 3.2.1.98
   H2O + alpha-D-glucose <=> alpha-maltohexaose + alpha-D-glucose  (intracellular)
   Genes: MetaCyc_GH9O_4542_MONOMER

454. MNXR14493_i, EC 3.2.1.107, 3.2.1.20, 3.2.1.22, 3.2.1.48, 3.2.1.84
   H2O + alpha-maltose <=> 2 alpha-D-glucose  (intracellular)
   Genes: MetaCyc_GH9O_4967_MONOMER

455. MNXR62020_i, EC 3.2.1.20
   H2O + alpha-D-glucose <=> alpha-D-glucose + alpha-D-glucose  (intracellular)
   Genes: MetaCyc_GH9O_3179_MONOMER or MetaCyc_GH9O_4967_MONOMER

456. MNXR61869_i, EC 3.2.1.1
   H2O + alpha-D-glucose <=> alpha-maltopentaose + alpha-D-glucose  (intracellular)
   Genes: MetaCyc_GH9O_1185_MONOMER or MetaCyc_GH9O_4542_MONOMER

457. MNXR13851_i, EC 3.2.1.28
   beta-D-glucose + alpha-D-glucose <=> alpha,alpha-trehalose + H2O  (intracellular)
   Genes: MetaCyc_GH9O_1421_MONOMER or MetaCyc_GH9O_4461_MONOMER

458. MNXR63373_i, EC 2.4.1.18
   alpha-D-glucose <=> starch  (intracellular)
   Genes: MetaCyc_GH9O_4382_MONOMER

459. MNXR22478_i, EC 3.2.1.1
   starch + H2O <=> a large-branched glucan  (intracellular)
   Genes: MetaCyc_GH9O_4542_MONOMER

460. MNXR61970_i, EC 2.4.1.18
   alpha-D-glucose <=> glycogen  (intracellular)
   Genes: MetaCyc_GH9O_4382_MONOMER

461. MNXR61973_i, EC 2.4.1.1
   limit dextrin + alpha-D-glucose 1-phosphate(2-) <=> glycogen + phosphate  (intracellular)
   Genes: MetaCyc_GH9O_4378_MONOMER or MetaCyc_GH9O_4363_MONOMER

462. MNXR22897_i, EC 2.4.1.18
   glycogen <=> a glucosylated glycogenin  (intracellular)
   Genes: MetaCyc_GH9O_4382_MONOMER

463. MNXR63367_i, EC 2.4.1.11
   a glucosylated glycogenin + UDP <=> a glucosylated glycogenin + UDP-D-glucose(2-)  (intracellular)
   Genes: MetaCyc_GH9O_4379_MONOMER

464. MNXR61899_i, EC 2.4.1.12
   cellulose + UDP <=> cellulose + UDP-D-glucose(2-)  (intracellular)
   Genes: MetaCyc_GH9O_4482_MONOMER or MetaCyc_GH9O_4484_MONOMER or MetaCyc_GH9O_4485_MONOMER

465. MNXR61898_i, EC 2.4.1.29
   GDP(2-) + a 1,4-‚âàí‚â§-D-glucan <=> cellulose + GDP-D-glucose  (intracellular)
   Genes: MetaCyc_GH9O_4482_MONOMER or MetaCyc_GH9O_4485_MONOMER

466. MNXR49662_i, EC 3.2.1.4
   cellodextrin <=> cellulose + H2O  (intracellular)
   Genes: MetaCyc_GH9O_4483_MONOMER

467. MNXR63881_i, EC 2.4.1.58
   H(+) + UDP + galactosyl-(glucosyl)3-(heptosyl)3-Kdo2-lipid A-bisphosphate <=> UDP-D-glucose(2-) + galactosyl-(glucosyl)2-(heptosyl)3-Kdo2-lipid A-bisphosphate  (intracellular)
   Genes: MetaCyc_GH9O_4603_MONOMER

468. MNXR63880_i, EC 2.4.1.73
   H(+) + UDP + galactosyl-(glucosyl)2-(heptosyl)3-Kdo2-lipid A-bisphosphate <=> UDP-D-glucose(2-) + galactosyl-glucosyl-(heptosyl)3-Kdo2-lipid A-bisphosphate  (intracellular)
   Genes: MetaCyc_GH9O_4604_MONOMER

469. MNXR63879_i, EC 2.4.1.44
   H(+) + UDP + galactosyl-glucosyl-(heptosyl)3-Kdo2-lipid A-bisphosphate <=> UDP-alpha-D-galactose + glucosyl-(heptosyl)3-Kdo2-lipid A-bisphosphate  (intracellular)
   Genes: MetaCyc_GH9O_4605_MONOMER

470. MNXR37957_i, EC 2.7.1.-
   H(+) + ADP + glucosyl-(heptosyl)3-Kdo2-lipid A-bisphosphate <=> ATP + glucosyl-(heptosyl)3-Kdo2-lipid A-phosphate  (intracellular)
   Genes: MetaCyc_GH9O_4602_MONOMER

471. MNXR37956_i, EC 2.4.-.-
   H(+) + ADP + glucosyl-(heptosyl)3-Kdo2-lipid A-phosphate <=> ADP-L-glycero-beta-D-manno-heptose + glucosyl-(heptosyl)2-Kdo2-lipid A-phosphate  (intracellular)
   Genes: MetaCyc_GH9O_4609_MONOMER

472. MNXR37955_i, EC 2.7.1.-
   H(+) + ADP + glucosyl-(heptosyl)2-Kdo2-lipid A-phosphate <=> ATP + glucosyl-(heptosyl)2-Kdo2-lipid A  (intracellular)
   Genes: MetaCyc_GH9O_4607_MONOMER

473. MNXR63878_i, EC 2.4.1.-
   H(+) + UDP + glucosyl-(heptosyl)2-Kdo2-lipid A <=> UDP-D-glucose(2-) + (heptosyl)2-Kdo2-lipid A  (intracellular)
   Genes: MetaCyc_GH9O_4608_MONOMER

474. MNXR37951_i, EC 2.-.-.-
   H(+) + ADP + (heptosyl)2-Kdo2-lipid A <=> ADP-L-glycero-beta-D-manno-heptose + heptosyl-Kdo2-lipid A  (intracellular)
   Genes: MetaCyc_GH9O_4597_MONOMER or MetaCyc_GH9O_4598_MONOMER

475. MNXR37961_i, EC 2.4.-.-
   H(+) + ADP + lipid A-core <=> ADP-L-glycero-beta-D-manno-heptose + galactosyl-(glucosyl)3-(heptosyl)3-Kdo2-lipid A-bisphosphate  (intracellular)

476. MNXR37953_i, EC 2.4.-.-
   2 H(+) + ADP-L-glycero-beta-D-manno-heptose + Kdo2-lipid A(6-) <=> ADP + heptosyl-Kdo2-lipid A  (intracellular)
   Genes: MetaCyc_GH9O_4598_MONOMER

477. MNXR61972_i, EC 2.4.1.21
   ADP + alpha-D-glucose <=> ADP-D-glucose + alpha-D-glucose  (intracellular)
   Genes: MetaCyc_GH9O_4379_MONOMER

478. MNXR22483_i, EC 2.4.1.25
   a long-linear glucan + alpha-D-glucose <=> a short glucan  (intracellular)
   Genes: MetaCyc_GH9O_4362_MONOMER

479. MNXR22480_i, EC 3.2.1.1
   H2O + a long-linear glucan <=> a short glucan  (intracellular)
   Genes: MetaCyc_GH9O_4542_MONOMER

480. MNXR61851_i, EC 2.3.1.9
   CoA + acetoacetyl-CoA <=> 2 acetyl-CoA(4-)  (intracellular)
   Genes: MetaCyc_GH9O_3749_MONOMER

481. MNXR22346_i, EC 3.1.2.-
   H2O + 3-[(3aS,4S,5R,7aS)-5-hydroxy-7a-methyl-1-oxo-octahydro-1H-inden-4-yl]-3-oxopropanoyl-CoA <=> H(+) + 3-[(3aS,4S,5R,7aS)-5-hydroxy-7a-methyl-1-oxo-octahydro-1H-indene-4-carboxylate + acetyl-CoA(4-)  (intracellular)

482. acetyl-CoA:acetoin O-acetyltransferase, EC 2.3.1.190
   H(+) + NADH(2-) + acetyl-CoA(4-) + acetaldehyde <=> CoA + acetoin + NAD(+)  (intracellular)
   Genes: MetaCyc_GH9O_845_MONOMER

483. MNXR5767_i, EC 1.1.1.-, 1.1.1.41
   H(+) + NADH(2-) + oxalatosuccinate(3-) <=> D-threo-isocitrate(3-) + NAD(+)  (intracellular)
   Genes: MetaCyc_GH9O_2273_MONOMER

484. MNXR444_i, EC 4.2.1.3
   H2O + cis-aconitate(3-) <=> D-threo-isocitrate(3-)  (intracellular)
   Genes: MetaCyc_GH9O_1536_MONOMER

485. RXN-14047
   citrate <=> D-threo-isocitrate(3-)  (intracellular)
   Genes: MetaCyc_GH9O_196_MONOMER or MetaCyc_GH9O_1536_MONOMER

486. MNXR5632_i, EC 1.1.1.-, 1.1.1.42
   H(+) + oxalatosuccinate(3-) + NADPH <=> D-threo-isocitrate(3-) + NADP(+)  (intracellular)
   Genes: MetaCyc_GH9O_2273_MONOMER

487. MNXR23864_i, EC 1.1.1.100
   H(+) + NADPH + a 3-oxo-hexanoyl-[acp] <=> an (R)-3-hydroxyhexanoyl-[acp] + NADP(+)  (intracellular)
   Genes: MetaCyc_GH9O_2325_MONOMER

488. MNXR64086_i, EC 1.1.1.100
   H(+) + a cis-delta17-3-oxo-C36:1-[acp] + NADPH <=> a cis-delta17-3-hydroxyC36:1-[acp] + NADP(+)  (intracellular)
   Genes: MetaCyc_GH9O_2325_MONOMER

489. MNXR62733_i, EC 1.1.1.100
   H(+) + NADPH + 3-oxo-eicosatrienoyl-CoA <=> NADP(+) + 3-hydroxy-eicosatrienoyl-CoA  (intracellular)
   Genes: MetaCyc_GH9O_2325_MONOMER

490. MNXR23861_i, EC 1.1.1.100
   H(+) + NADPH + an acetoacetyl-[acp] <=> NADP(+) + a (R)-3-hydroxybutanoyl-[acp]  (intracellular)
   Genes: MetaCyc_GH9O_2325_MONOMER

491. RXN0-7020
   2,5-didehydro-D-gluconate + NADPH + H(+) <=> 2-dehydro-L-idonate + NADP(+)  (intracellular)
   Genes: MetaCyc_GH9O_3352_MONOMER or MetaCyc_GH9O_3940_MONOMER

492. MNXR64075_i, EC 1.1.1.100
   H(+) + a cis,cis-delta11,23-3-oxo-C42:2-[acp] + NADPH <=> a cis,cis-delta11,23-3-hydroxyC42:2-[acp] + NADP(+)  (intracellular)
   Genes: MetaCyc_GH9O_2325_MONOMER

493. MNXR23874_i, EC 1.1.1.100
   H(+) + NADPH + a 3-oxo-dodecanoyl-[acp] <=> a (R)-3-hydroxydodecanoyl-[acp] + NADP(+)  (intracellular)
   Genes: MetaCyc_GH9O_2325_MONOMER

494. MNXR64058_i, EC 1.1.1.100
   H(+) + a cis,cis-delta5,17-3-oxo-C36:2-[acp] + NADPH <=> a cis,cis-delta5,17-3-hydroxyC36:2[acp] + NADP(+)  (intracellular)
   Genes: MetaCyc_GH9O_2325_MONOMER

495. MNXR64025_i, EC 1.1.1.100
   H(+) + a cis,cis-delta17,35-3-oxo-C54:2-[acp] + NADPH <=> a cis,cis-delta17,35-3-hydroxyC54:2-[acp] + NADP(+)  (intracellular)
   Genes: MetaCyc_GH9O_2325_MONOMER

496. MNXR23871_i, EC 1.1.1.100
   H(+) + NADPH + a 3-oxo-decanoyl-[acp] <=> NADP(+) + an (R)-3-hydroxydecanoyl-[acp]  (intracellular)
   Genes: MetaCyc_GH9O_2325_MONOMER

497. MNXR20342_i, EC 4.2.1.59
   H2O + a trans-‚âàí√Æ2-decenoyl-[acp] <=> an (R)-3-hydroxydecanoyl-[acp]  (intracellular)
   Genes: MetaCyc_GH9O_2488_MONOMER

498. MNXR64037_i, EC 1.1.1.100
   H(+) + a cis,cis-delta9,21-3-oxo-C40:2-[acp] + NADPH <=> a cis,cis-delta9,21-3-hydroxyC40:2-[acp] + NADP(+)  (intracellular)
   Genes: MetaCyc_GH9O_2325_MONOMER

499. MNXR23868_i, EC 1.1.1.100
   H(+) + NADPH + a 3-oxo-octanoyl-[acp] <=> a (R)-3-hydroxyoctanoyl-[acp] + NADP(+)  (intracellular)
   Genes: MetaCyc_GH9O_2325_MONOMER

500. hydrogen:NADP+ oxidoreductase, EC 1.12.1.2, 1.12.1.3
   H(+) + NADPH <=> NADP(+) + H2  (intracellular)
   Genes: MetaCyc_GH9O_1430_MONOMER or MetaCyc_GH9O_1431_MONOMER or MetaCyc_GH9O_3919_MONOMER or MetaCyc_GH9O_3920_MONOMER or MetaCyc_GH9O_3921_MONOMER or MetaCyc_GH9O_3922_MONOMER

501. MNXR62576_i
   2 H(+) + a reduced hydrogenase 3 <=> an oxidized hydrogenase 3 + H2  (intracellular)
   Genes: MetaCyc_GH9O_1430_MONOMER or MetaCyc_GH9O_1431_MONOMER or MetaCyc_GH9O_3919_MONOMER or MetaCyc_GH9O_3920_MONOMER or MetaCyc_GH9O_3921_MONOMER or MetaCyc_GH9O_3922_MONOMER

502. MNXR22038_i
   H(+) + a reduced hydrogenase 3 + CO(2) <=> an oxidized hydrogenase 3 + formate  (intracellular)

503. GTP 7,8-8,9-dihydrolase, EC 3.5.4.16
   H2O + GTP <=> H(+) + formate + 7,8-dihydroneopterin 3'-triphosphate(4-)  (intracellular)
   Genes: MetaCyc_GH9O_818_MONOMER

504. MNXR20438_i, EC 5.-.-.-
   7,8-dihydroneopterin 3'-triphosphate(4-) <=> 7,8-dihydromonapterin triphosphate  (intracellular)
   Genes: MetaCyc_GH9O_3991_MONOMER

505. MNXR63939_i
   3 H2O + 7,8-dihydromonapterin triphosphate <=> 2 H(+) + 7,8-dihydromonapterin + 3 phosphate  (intracellular)

506. MNXR62226_i, EC 4.1.2.25
   glycolaldehyde + 2-amino-6-(hydroxymethyl)-7,8-dihydropteridin-4-ol <=> 7,8-dihydromonapterin  (intracellular)
   Genes: MetaCyc_GH9O_3991_MONOMER

507. MNXR63938_i, EC 1.5.1.-
   H(+) + NADPH + 7,8-dihydromonapterin <=> tetrahydromonapterin + NADP(+)  (intracellular)

508. MNXR64011_i, EC 1.1.1.100
   H(+) + a cis,cis-delta13,31-3-oxo-C50:2-[acp] + NADPH <=> a cis,cis-delta13,31-3-hydroxy C50:2-[acp] + NADP(+)  (intracellular)
   Genes: MetaCyc_GH9O_2325_MONOMER

509. MNXR24130_i, EC 1.1.1.100
   H(+) + a 3-oxo-cis-‚âàí√Æ5-dodecenoyl-[acp] + NADPH <=> a 3R-hydroxy cis ‚âàí√Æ5-dodecenoyl-[acp] + NADP(+)  (intracellular)
   Genes: MetaCyc_GH9O_2325_MONOMER

510. MNXR24131_i, EC 4.2.1.59
   a trans-‚âàí√Æ3-cis-‚âàí√Æ5-dodecenoyl-[acp] + H2O <=> a 3R-hydroxy cis ‚âàí√Æ5-dodecenoyl-[acp]  (intracellular)

511. MNXR23878_i, EC 1.1.1.100
   H(+) + NADPH + a 3-oxo-myristoyl-[acp] <=> NADP(+) + an (3R)-3-hydroxymyristoyl-[acp]  (intracellular)
   Genes: MetaCyc_GH9O_2325_MONOMER

512. MNXR23879_i, EC 4.2.1.59
   H2O + a trans tetradec-2-enoyl-[acp] <=> an (3R)-3-hydroxymyristoyl-[acp]  (intracellular)
   Genes: MetaCyc_GH9O_290_MONOMER

513. MNXR38093_i, EC 2.3.1.191
   H(+) + UDP-2,3-bis(3-hydroxytetradecanoyl)-D-glucosamine(2-) + holo-[acyl-carrier protein] <=> UDP-3-O-[(3R)-3-hydroxytetradecanoyl]-D-glucosamine(1-) + an (3R)-3-hydroxymyristoyl-[acp]  (intracellular)
   Genes: MetaCyc_GH9O_288_MONOMER

514. MNXR64052_i, EC 1.1.1.100
   H(+) + a cis-delta7-3-oxo-C26:1-[acp] + NADPH <=> a cis-delta7-3-hydroxyC26:1-[acp] + NADP(+)  (intracellular)
   Genes: MetaCyc_GH9O_2325_MONOMER

515. MNXR64073_i, EC 1.1.1.100
   H(+) + a cis,cis-delta9,27-3-oxo-C46:2-[acp] + NADPH <=> a cis,cis-delta9,27-3-hydroxyC46:2-[acp] + NADP(+)  (intracellular)
   Genes: MetaCyc_GH9O_2325_MONOMER

516. MNXR64065_i, EC 1.1.1.100
   H(+) + a cis,cis-delta15,27-3-oxo-C46:2-[acp] + NADPH <=> a cis,cis-delta15,27-3-hydroxyC46:2-[acp] + NADP(+)  (intracellular)
   Genes: MetaCyc_GH9O_2325_MONOMER

517. MNXR64059_i, EC 1.1.1.100
   H(+) + a cis,cis-delta19,37-3-oxo-C56:2-[acp] + NADPH <=> a cis,cis-delta19,37-3-hydroxy-C56:2-[acp] + NADP(+)  (intracellular)
   Genes: MetaCyc_GH9O_2325_MONOMER

518. MNXR64051_i, EC 1.1.1.100
   H(+) + a cis-delta15-3-oxo-C34:1-[acp] + NADPH <=> a cis-delta15-3-hydroxyC34:1-[acp] + NADP(+)  (intracellular)
   Genes: MetaCyc_GH9O_2325_MONOMER

519. MNXR64039_i, EC 1.1.1.100
   H(+) + a cis-delta13-3-oxo-C32:1-[acp] + NADPH <=> a cis-delta13-3-hydroxyC32:1-[acp] + NADP(+)  (intracellular)
   Genes: MetaCyc_GH9O_2325_MONOMER

520. MNXR23888_i, EC 1.1.1.100
   H(+) + a 3-oxo-petroslinoyl-[acp] + NADPH <=> a (R)-3-hydroxypetroselinoyl-[acp] + NADP(+)  (intracellular)
   Genes: MetaCyc_GH9O_2325_MONOMER

521. MNXR21506_i, EC 1.1.1.100
   H(+) + a 3-oxo-glutaryl-[acp] methyl ester + NADPH <=> a 3R-hydroxyglutaryl-[acp] methyl ester + NADP(+)  (intracellular)
   Genes: MetaCyc_GH9O_2325_MONOMER

522. MNXR21507_i, EC 4.2.1.59
   a 3R-hydroxyglutaryl-[acp] methyl ester <=> an enoylglutaryl-[acp] methyl ester + H2O  (intracellular)

523. MNXR62989_i, EC 1.1.1.100
   H(+) + NADPH + 3-oxo-docosapentaenoyl-CoA <=> NADP(+) + 3-hydroxy-docosapentaenoyl-CoA  (intracellular)
   Genes: MetaCyc_GH9O_2325_MONOMER

524. MNXR19616_i, EC 1.1.1.100
   H(+) + NADPH + a 3-oxoacyl-[acp] <=> NADP(+) + a (3R)-3-hydroxyacyl-[acyl-carrier protein]  (intracellular)
   Genes: MetaCyc_GH9O_2325_MONOMER

525. MNXR19611_i, EC 4.2.1.59
   H2O + a trans-2-enoyl-[acyl-carrier protein] <=> a (3R)-3-hydroxyacyl-[acyl-carrier protein]  (intracellular)

526. MNXR32099_i, EC 1.3.1.54
   H(+) + NADPH + precorrin-6A <=> NADP(+) + precorrin-6B  (intracellular)
   Genes: MetaCyc_GH9O_1077_MONOMER

527. nitric oxide, NADPH2:oxygen oxidoreductase, EC 1.14.12.17
   H(+) + 2 nitrate + NADP(+) <=> 2 nitric oxide + 2 dioxygen + NADPH  (intracellular)
   Genes: MetaCyc_GH9O_371_MONOMER

528. MNXR22275_i, EC 1.7.9.-
   H2O + 2 an oxidized pseudoazurin + dinitrogen oxide <=> 2 H(+) + a reduced pseudoazurin + 2 nitric oxide  (intracellular)
   Genes: MetaCyc_GH9O_3524_MONOMER

529. MNXR62050_i, EC 1.7.2.5
   H2O + 2 ferricytochrome c + dinitrogen oxide <=> 2 H(+) + 2 a reduced c-type cytochrome + 2 nitric oxide  (intracellular)
   Genes: MetaCyc_GH9O_3523_MONOMER or MetaCyc_GH9O_3524_MONOMER

530. MNXR61999_i, EC 1.1.2.3
   (S)-lactate + 2 ferricytochrome c <=> 2 a reduced c-type cytochrome + pyruvate  (intracellular)
   Genes: MetaCyc_GH9O_4579_MONOMER

531. MNXR63083_i, EC 1.7.2.-
   3 H(+) + a reduced c-type cytochrome + nitric oxide <=> ferricytochrome c + hydroxylamine  (intracellular)

532. MNXR61914_i, EC 1.9.3.1
   2 H2O + 4 ferricytochrome c <=> 4 a reduced c-type cytochrome + dioxygen  (intracellular)

533. MNXR62554_i, EC 1.7.2.4
   H2O + 2 ferricytochrome c + dinitrogen <=> 2 H(+) + 2 a reduced c-type cytochrome + dinitrogen oxide  (intracellular)

534. MNXR61471_i, EC 1.7.2.2
   7 H(+) + nitrite + 6 a reduced c-type cytochrome <=> NH4(+) + 2 H2O + 6 ferricytochrome c  (intracellular)
   Genes: MetaCyc_GH9O_4314_MONOMER

535. MNXR62051_i, EC 1.7.2.1
   H2O + nitric oxide + ferricytochrome c <=> 2 H(+) + nitrite + a reduced c-type cytochrome  (intracellular)
   Genes: MetaCyc_GH9O_4314_MONOMER

536. MNXR62049_i, EC 1.9.6.1
   nitrite + ferricytochrome <=> nitrate + ferrocytochrome  (intracellular)
   Genes: MetaCyc_GH9O_731_MONOMER

537. MNXR24220_i, EC 1.7.2.2
   7 H(+) + nitrite + 6 a reduced cytochrome c552 <=> 6 an oxidized cytochrome c552 + NH4(+) + 2 H2O  (intracellular)
   Genes: MetaCyc_GH9O_4314_MONOMER or MetaCyc_GH9O_5266_MONOMER

538. MNXR24226_i
   H(+) + NH4(+) <=> NH4(+)  (intracellular)

539. MNXR21397_i, EC 6.3.1.-
   H(+) + diphosphate(3-) + N-acetylmuramoyl-L-alanyl-D-isoglutaminyl-N-(‚âàí‚â§-D-asparaginyl)-L-lysyl-D-alanyl-D-alanine-diphosphoundecaprenyl-N-acetylglucosamine + AMP <=> N-acetylmuramoyl-L-alanyl-D-isoglutaminyl-N-(‚âàí‚â§-D-asparatyl)-L-lysyl-D-alanyl-D-alanine-diphosphoundecaprenyl-N-acetylglucosamine + NH4(+) + ATP  (intracellular)
   Genes: MetaCyc_GH9O_4811_MONOMER

540. MNXR57681_i, EC 3.5.1.-, 3.5.1.19
   pyrazinecarboxamide + H2O <=> pyrazine-2-carboxylate + NH4(+)  (intracellular)
   Genes: MetaCyc_GH9O_2048_MONOMER

541. MNXR37222_i, EC 2.5.1.61
   4 H(+) + H2O + 4 porphobilinogen(1-) <=> 4 H(+) + 4 NH4(+) + hydroxymethylbilane  (intracellular)
   Genes: MetaCyc_GH9O_4876_MONOMER

542. MNXR32575_i, EC 4.2.1.75
   H2O + uroporphyrinogen III(8-) <=> hydroxymethylbilane  (intracellular)
   Genes: MetaCyc_GH9O_4875_MONOMER

543. MNXR24109_i, EC 3.5.4.-
   H2O + [tRNAArg2]-adenosine34 <=> NH4(+) + [tRNAArg2]-inosine34  (intracellular)
   Genes: MetaCyc_GH9O_356_MONOMER

544. MNXR63351_i
   2 H(+) + H2O + dioxygen + 4-Imidazolone-5-propanoate <=> NH4(+) + formate + 4-oxoglutaramate  (intracellular)

545. MNXR37985_i
   H2O + 4-deoxy-4-formamido-‚âàí¬±-L-arabinopyranosyl ditrans,octacis-undecaprenyl phosphate <=> 4-amino-4-deoxy-alpha-L-arabinopyranosyl ditrans,octacis-undecaprenyl phosphate + formate  (intracellular)

546. MNXR63857_i, EC 2.4.2.43
   2 4-amino-4-deoxy-alpha-L-arabinopyranosyl ditrans,octacis-undecaprenyl phosphate + Kdo2-lipid A(6-) <=> (beta-L-Ara4N)2-(KDO)2-lipid A(2-) + 2 ditrans,octacis-undecaprenyl phosphate  (intracellular)
   Genes: MetaCyc_GH9O_678_MONOMER

547. MNXR63867_i, EC 2.7.8.30
   UDP + 4-deoxy-4-formamido-‚âàí¬±-L-arabinopyranosyl ditrans,octacis-undecaprenyl phosphate <=> UDP-4-deoxy-4-formamido-beta-L-arabinose + ditrans,octacis-undecaprenyl phosphate  (intracellular)
   Genes: MetaCyc_GH9O_681_MONOMER

548. glycinamide ribonucleotide transformylase, EC 2.1.2.-
   H(+) + N(2)-formyl-N(1)-(5-phospho-D-ribosyl)glycinamide(2-) + ADP + phosphate <=> ATP + formate + N(1)-(5-phospho-D-ribosyl)glycinamide(1-)  (intracellular)
   Genes: MetaCyc_GH9O_442_MONOMER or MetaCyc_GH9O_1284_MONOMER

549. MNXR22864_i
   H2O + formyl-isoglutamine <=> formate + L-isoglutamine  (intracellular)

550. MNXR62898_i, EC 4.1.99.-
   H2O + octadecanal <=> H(+) + heptadecane + formate  (intracellular)

551. Octadecanal alkane-lyase, EC 4.1.99.5
   H2O + heptadecane + formate + 2 NADP(+) <=> H(+) + octadecanal + dioxygen + 2 NADPH  (intracellular)

552. MNXR62451_i, EC 1.2.1.80
   H(+) + NADPH + a stearoyl-[acp] <=> octadecanal + NADP(+) + holo-[acyl-carrier protein]  (intracellular)

553. MNXR37931_i
   a cis-‚âàí√Æ3-decenoyl-[acp] + a malonyl-[acp] <=> a 3-oxo-cis-‚âàí√Æ5-dodecenoyl-[acp] + CO(2) + holo-[acyl-carrier protein]  (intracellular)
   Genes: MetaCyc_GH9O_590_MONOMER

554. MNXR64069_i, EC 2.3.1.179
   a cis,cis-delta7,25-C44:2-[acp] + a malonyl-[acp] <=> a cis,cis-delta9,27-3-oxo-C46:2-[acp] + CO(2) + holo-[acyl-carrier protein]  (intracellular)
   Genes: MetaCyc_GH9O_590_MONOMER

555. MNXR64082_i, EC 2.3.1.179
   a cis,cis-delta11,29-3-oxo-C48:2-[acp] + CO(2) + holo-[acyl-carrier protein] <=> a cis,cis-delta9,27-C46:2-[acp] + a malonyl-[acp]  (intracellular)
   Genes: MetaCyc_GH9O_590_MONOMER

556. MNXR64071_i, EC 2.3.1.179
   a malonyl-[acp] + a cis,cis-delta19-37-C56:2-[acp] <=> a cis,cis-delta21,39-3-oxo-C58:2-[acp] + CO(2) + holo-[acyl-carrier protein]  (intracellular)
   Genes: MetaCyc_GH9O_590_MONOMER

557. MNXR64088_i, EC 2.3.1.179
   a cis,cis-delta5,17-C36:2-[acp] + a malonyl-[acp] <=> a cis,cis-delta7,19-3-oxo-C38:2-[acp] + CO(2) + holo-[acyl-carrier protein]  (intracellular)
   Genes: MetaCyc_GH9O_590_MONOMER

558. MNXR64048_i, EC 2.3.1.179
   a cis,cis-delta5,23-C42:2-[acp] + a malonyl-[acp] <=> a cis,cis-delta7,25-3-oxo-C44:2-[acp] + CO(2) + holo-[acyl-carrier protein]  (intracellular)
   Genes: MetaCyc_GH9O_590_MONOMER

559. MNXR64076_i, EC 2.3.1.179
   a cis,cis-delta15,27-C46:2-[acp] + a malonyl-[acp] <=> a cis,cis-delta17,29-3-oxo-C48:2-[acp] + CO(2) + holo-[acyl-carrier protein]  (intracellular)
   Genes: MetaCyc_GH9O_590_MONOMER

560. MNXR64010_i, EC 2.3.1.179
   a cis,cis-delta11,29-C48:2-[acp] + a malonyl-[acp] <=> a cis,cis-delta13,31-3-oxo-C50:2-[acp] + CO(2) + holo-[acyl-carrier protein]  (intracellular)
   Genes: MetaCyc_GH9O_590_MONOMER

561. MNXR64023_i, EC 2.3.1.179
   a cis,cis-delta7,19-C38:2-[acp] + a malonyl-[acp] <=> a cis,cis-delta9,21-3-oxo-C40:2-[acp] + CO(2) + holo-[acyl-carrier protein]  (intracellular)
   Genes: MetaCyc_GH9O_590_MONOMER

562. MNXR64055_i, EC 2.3.1.179
   a cis,cis-delta17,35-C54:2-[acp] + a malonyl-[acp] <=> a cis,cis-delta19,37-3-oxo-C56:2-[acp] + CO(2) + holo-[acyl-carrier protein]  (intracellular)
   Genes: MetaCyc_GH9O_590_MONOMER

563. MNXR64087_i, EC 2.3.1.179
   a cis,cis-delta17,29-C48:2-[acp] + a malonyl-[acp] <=> a cis,cis-delta19,31-3-oxo-C50:2-[acp] + CO(2) + holo-[acyl-carrier protein]  (intracellular)
   Genes: MetaCyc_GH9O_590_MONOMER

564. MNXR64060_i, EC 2.3.1.179
   a cis,cis-delta13,25-C44:2-[acp] + a malonyl-[acp] <=> a cis,cis-delta15,27-3-oxo-C46:2-[acp] + CO(2) + holo-[acyl-carrier protein]  (intracellular)
   Genes: MetaCyc_GH9O_590_MONOMER

565. MNXR64046_i, EC 2.3.1.179
   a cis,cis-delta11,23-C42:2-[acp] + a malonyl-[acp] <=> a cis,cis-delta13,25-3-oxo-C44:2-[acp] + CO(2) + holo-[acyl-carrier protein]  (intracellular)
   Genes: MetaCyc_GH9O_590_MONOMER

566. MNXR64030_i, EC 2.3.1.179
   a cis,cis-delta3,15-C34:2-[acp] + a malonyl-[acp] <=> a cis,cis-delta5,17-3-oxo-C36:2-[acp] + CO(2) + holo-[acyl-carrier protein]  (intracellular)
   Genes: MetaCyc_GH9O_590_MONOMER

567. MNXR64090_i, EC 2.3.1.179
   a cis,cis-delta15,33-C52:2-[acp] + a malonyl-[acp] <=> a cis,cis-delta17,35-3-oxo-C54:2-[acp] + CO(2) + holo-[acyl-carrier protein]  (intracellular)
   Genes: MetaCyc_GH9O_590_MONOMER

568. MNXR64081_i, EC 2.3.1.179
   a cis,cis-delta3,21-C40:2-[acp] + a malonyl-[acp] <=> a cis,cis-delta5,23-3-oxo-C42:2-[acp] + CO(2) + holo-[acyl-carrier protein]  (intracellular)
   Genes: MetaCyc_GH9O_590_MONOMER

569. MNXR64070_i, EC 2.3.1.179
   a cis,cis-delta11,23-3-oxo-C42:2-[acp] + CO(2) + holo-[acyl-carrier protein] <=> a cis,cis-delta9,21-C40:2-[acp] + a malonyl-[acp]  (intracellular)
   Genes: MetaCyc_GH9O_590_MONOMER

570. MNXR64016_i, EC 2.3.1.179
   a cis,cis-delta13,31-C50:2-[acp] + a malonyl-[acp] <=> a cis,cis-delta15,33-3-oxo-C52:2-[acp] + CO(2) + holo-[acyl-carrier protein]  (intracellular)
   Genes: MetaCyc_GH9O_590_MONOMER

571. MNXR37885_i, EC 2.3.1.41
   CO(2) + a 3-oxo-palmitoyl-[acp] + holo-[acyl-carrier protein] <=> a myristoyl-[acp] + a malonyl-[acp]  (intracellular)

572. MNXR37201_i, EC 2.3.1.-
   holo-[acyl-carrier protein] + Kdo2-lipid A(6-) <=> (KDO)2-(lauroyl)-lipid IVA + a myristoyl-[acp]  (intracellular)
   Genes: MetaCyc_GH9O_1275_MONOMER

573. MNXR37202_i, EC 2.3.1.-
   (KDO)2-(palmitoleoyl-myristoyl)-lipid A + holo-[acyl-carrier protein] <=> a myristoyl-[acp] + (KDO)2-(palmitoleoyl)-lipid IVA  (intracellular)
   Genes: MetaCyc_GH9O_1275_MONOMER

574. MNXR62884_i, EC 6.2.1.20
   ATP + myristate + holo-[acyl-carrier protein] <=> diphosphate(3-) + AMP + a myristoyl-[acp]  (intracellular)

575. MNXR55353_i, EC 6.2.1.3
   diphosphate(3-) + (Z)-15-tetracosenoyl-CoA + AMP <=> CoA + ATP + nervonate  (intracellular)
   Genes: MetaCyc_GH9O_1395_MONOMER

576. MNXR64141_i, EC 6.2.1.-
   diphosphate(3-) + AMP + a 3-methyl-branched 2,3,4-saturated fatty acyl-CoA <=> CoA + ATP + a 3-methyl-branched 2,3,4-saturated fatty acid  (intracellular)
   Genes: MetaCyc_GH9O_1395_MONOMER

577. MNXR2015_i, EC 6.2.1.3
   diphosphate(3-) + AMP + linoleoyl-CoA(4-) <=> CoA + linoleate + ATP  (intracellular)
   Genes: MetaCyc_GH9O_1395_MONOMER